blankName (saracardoso/Metabolic_Models): Arachidonic acid metabolism
Organism: Homo sapiens
118 reactions and 107 genes.

1. MAR00931, EC 1.14.14.1
   arachidonate + H+ + NADPH + O2 => 7-HETE + H2O + NADP+  (cytosol)
   Genes: CYP3A43 or CYP2D6 or CYP3A5 or CYP2C18 or CYP2E1 or CYP2J2 or CYP19A1 or CYP1B1 or CYP2C9 or CYP2C8 or CYP1A1 or CYP1A2 or CYP4B1 or CYP2U1 or CYP3A4 or CYP3A7 or CYP2C19 or CYP2S1 or CYP4F11 or CYP4Z1 or CYP4F12 or CYP4X1 or CYP4F8 or CYP2B6 or CYP2F1 or CYP2A13 or CYP2A7 or CYP2A6 or CYP3A7-CYP3A51P

2. MAR00932, EC 1.14.14.1
   arachidonate + H+ + NADPH + O2 => 8-HETE + H2O + NADP+  (cytosol)
   Genes: CYP3A43 or CYP2D6 or CYP3A5 or CYP2C18 or CYP2E1 or CYP2J2 or CYP19A1 or CYP1B1 or CYP2C9 or CYP2C8 or CYP1A1 or CYP1A2 or CYP4B1 or CYP2U1 or CYP3A4 or CYP3A7 or CYP2C19 or CYP2S1 or CYP4F11 or CYP4Z1 or CYP4F12 or CYP4X1 or CYP4F8 or CYP2B6 or CYP2F1 or CYP2A13 or CYP2A7 or CYP2A6 or CYP3A7-CYP3A51P

3. MAR00933, EC 1.14.14.1
   arachidonate + H+ + NADPH + O2 => 9-HETE + H2O + NADP+  (cytosol)
   Genes: CYP3A43 or CYP2D6 or CYP3A5 or CYP2C18 or CYP2E1 or CYP2J2 or CYP19A1 or CYP1B1 or CYP2C9 or CYP2C8 or CYP1A1 or CYP1A2 or CYP4B1 or CYP2U1 or CYP3A4 or CYP3A7 or CYP2C19 or CYP2S1 or CYP4F11 or CYP4Z1 or CYP4F12 or CYP4X1 or CYP4F8 or CYP2B6 or CYP2F1 or CYP2A13 or CYP2A7 or CYP2A6 or CYP3A7-CYP3A51P

4. MAR00934, EC 1.14.14.1
   arachidonate + H+ + NADPH + O2 => 10-HETE + H2O + NADP+  (cytosol)
   Genes: CYP3A43 or CYP2D6 or CYP3A5 or CYP2C18 or CYP2E1 or CYP2J2 or CYP19A1 or CYP1B1 or CYP2C9 or CYP2C8 or CYP1A1 or CYP1A2 or CYP4B1 or CYP2U1 or CYP3A4 or CYP3A7 or CYP2C19 or CYP2S1 or CYP4F11 or CYP4Z1 or CYP4F12 or CYP4X1 or CYP4F8 or CYP2B6 or CYP2F1 or CYP2A13 or CYP2A7 or CYP2A6 or CYP3A7-CYP3A51P Closed in the default model.

5. MAR00935, EC 1.14.14.1
   arachidonate + H+ + NADPH + O2 => 11-HETE + H2O + NADP+  (cytosol)
   Genes: CYP3A43 or CYP2D6 or CYP3A5 or CYP2C18 or CYP2E1 or CYP2J2 or CYP19A1 or CYP1B1 or CYP2C9 or CYP2C8 or CYP1A1 or CYP1A2 or CYP4B1 or CYP2U1 or CYP3A4 or CYP3A7 or CYP2C19 or CYP2S1 or CYP4F11 or CYP4Z1 or CYP4F12 or CYP4X1 or CYP4F8 or CYP2B6 or CYP2F1 or CYP2A13 or CYP2A7 or CYP2A6 or CYP3A7-CYP3A51P

6. MAR00936, EC 1.14.14.1
   arachidonate + H+ + NADPH + O2 => 13-HETE + H2O + NADP+  (cytosol)
   Genes: CYP3A43 or CYP2D6 or CYP3A5 or CYP2C18 or CYP2E1 or CYP2J2 or CYP19A1 or CYP1B1 or CYP2C9 or CYP2C8 or CYP1A1 or CYP1A2 or CYP4B1 or CYP2U1 or CYP3A4 or CYP3A7 or CYP2C19 or CYP2S1 or CYP4F11 or CYP4Z1 or CYP4F12 or CYP4X1 or CYP4F8 or CYP2B6 or CYP2F1 or CYP2A13 or CYP2A7 or CYP2A6 or CYP3A7-CYP3A51P

7. MAR00937, EC 1.14.14.1
   arachidonate + H+ + NADPH + O2 => 16(R)-HETE + H2O + NADP+  (cytosol)
   Genes: CYP3A43 or CYP2D6 or CYP3A5 or CYP2C18 or CYP2E1 or CYP2J2 or CYP19A1 or CYP1B1 or CYP2C9 or CYP2C8 or CYP1A1 or CYP1A2 or CYP4B1 or CYP2U1 or CYP3A4 or CYP3A7 or CYP2C19 or CYP2S1 or CYP4F11 or CYP4Z1 or CYP4F12 or CYP4X1 or CYP4F8 or CYP2B6 or CYP2F1 or CYP2A13 or CYP2A7 or CYP2A6

8. MAR00938, EC 1.14.14.1
   arachidonate + H+ + NADPH + O2 => 17-HETE + H2O + NADP+  (cytosol)
   Genes: CYP3A43 or CYP2D6 or CYP3A5 or CYP2C18 or CYP2E1 or CYP2J2 or CYP19A1 or CYP1B1 or CYP2C9 or CYP2C8 or CYP1A1 or CYP1A2 or CYP4B1 or CYP2U1 or CYP3A4 or CYP3A7 or CYP2C19 or CYP2S1 or CYP4F11 or CYP4Z1 or CYP4F12 or CYP4X1 or CYP4F8 or CYP2B6 or CYP2F1 or CYP2A13 or CYP2A7 or CYP2A6 or CYP3A7-CYP3A51P

9. MAR00939, EC 1.14.14.1
   arachidonate + H+ + NADPH + O2 => 18-HETE + H2O + NADP+  (cytosol)
   Genes: CYP3A43 or CYP2D6 or CYP3A5 or CYP2C18 or CYP2E1 or CYP2J2 or CYP19A1 or CYP1B1 or CYP2C9 or CYP2C8 or CYP1A1 or CYP1A2 or CYP4B1 or CYP2U1 or CYP3A4 or CYP3A7 or CYP2C19 or CYP2S1 or CYP4F11 or CYP4Z1 or CYP4F12 or CYP4X1 or CYP4F8 or CYP2B6 or CYP2F1 or CYP2A13 or CYP2A7 or CYP2A6 or CYP3A7-CYP3A51P

10. MAR00940, EC 1.14.14.1
   arachidonate + H+ + NADPH + O2 => 19(S)-HETE + H2O + NADP+  (cytosol)
   Genes: CYP3A43 or CYP2D6 or CYP3A5 or CYP2C18 or CYP2E1 or CYP2J2 or CYP19A1 or CYP1B1 or CYP2C9 or CYP2C8 or CYP1A1 or CYP1A2 or CYP4B1 or CYP2U1 or CYP3A4 or CYP3A7 or CYP2C19 or CYP2S1 or CYP4F11 or CYP4Z1 or CYP4F12 or CYP4X1 or CYP4F8 or CYP2B6 or CYP2F1 or CYP2A13 or CYP2A7 or CYP2A6

11. MAR00941, EC 1.14.15.3
   arachidonate + H+ + NADPH + O2 => 20-hydroxy-arachidonate + H2O + NADP+  (cytosol)
   Genes: CYP4A22 or CYP4A11 Closed in the default model.

12. MAR00942, EC 1.14.14.1
   arachidonate + H+ + NADPH + O2 => 5,6-EET + H2O + NADP+  (cytosol)
   Genes: CYP3A43 or CYP2D6 or CYP3A5 or CYP2C18 or CYP2E1 or CYP2J2 or CYP19A1 or CYP1B1 or CYP2C9 or CYP2C8 or CYP1A1 or CYP1A2 or CYP4B1 or CYP2U1 or CYP3A4 or CYP3A7 or CYP2C19 or CYP2S1 or CYP4F11 or CYP4Z1 or CYP4F12 or CYP4X1 or CYP4F8 or CYP2B6 or CYP2F1 or CYP2A13 or CYP2A7 or CYP2A6 Closed in the default model.

13. MAR00945, EC 3.3.2.9, 3.3.2.10
   5,6-EET + H2O => 5,6-DHET  (cytosol)
   Genes: EPHX2 or EPHX1

14. MAR00943, EC 1.14.14.1
   arachidonate + FADH2 + O2 => 5,6-EET + FAD + H2O  (cytosol)
   Genes: CYP3A43 or CYP2D6 or CYP3A5 or CYP2C18 or CYP2E1 or CYP2J2 or CYP19A1 or CYP1B1 or CYP2C9 or CYP2C8 or CYP1A1 or CYP1A2 or CYP4B1 or CYP2U1 or CYP3A4 or CYP3A7 or CYP2C19 or CYP2S1 or CYP4F11 or CYP4Z1 or CYP4F12 or CYP4X1 or CYP4F8 or CYP2B6 or CYP2F1 or CYP2A13 or CYP2A7 or CYP2A6 or CYP3A7-CYP3A51P
   Evidence: PMID 8651708 Closed in the default model.

15. MAR00944, EC 1.14.14.1
   arachidonate + FADH2 + O2 => 5,6-EET + FAD + H2O  (endoplasmic reticulum)
   Genes: CYP3A43 or CYP2D6 or CYP3A5 or CYP2C18 or CYP2E1 or CYP2J2 or CYP19A1 or CYP1B1 or CYP2C9 or CYP2C8 or CYP1A1 or CYP1A2 or CYP4B1 or CYP2U1 or CYP3A4 or CYP3A7 or CYP2C19 or CYP2S1 or CYP4F11 or CYP4Z1 or CYP4F12 or CYP4X1 or CYP4F8 or CYP2B6 or CYP2F1 or CYP2A13 or CYP2A7 or CYP2A6 or CYP3A7-CYP3A51P
   Evidence: PMID 8651708

16. MAR00946, EC 1.14.14.1
   arachidonate + H+ + NADPH + O2 => 8,9-EET + H2O + NADP+  (cytosol)
   Genes: CYP3A43 or CYP2D6 or CYP3A5 or CYP2C18 or CYP2E1 or CYP2J2 or CYP19A1 or CYP1B1 or CYP2C9 or CYP2C8 or CYP1A1 or CYP1A2 or CYP4B1 or CYP2U1 or CYP3A4 or CYP3A7 or CYP2C19 or CYP2S1 or CYP4F11 or CYP4Z1 or CYP4F12 or CYP4X1 or CYP4F8 or CYP2B6 or CYP2F1 or CYP2A13 or CYP2A7 or CYP2A6 Closed in the default model.

17. MAR00949, EC 3.3.2.9, 3.3.2.10
   8,9-EET + H2O => 8,9-DHET  (cytosol)
   Genes: EPHX2 or EPHX1

18. MAR00947, EC 1.14.14.1
   arachidonate + FADH2 + O2 => 8,9-EET + FAD + H2O  (cytosol)
   Genes: CYP3A43 or CYP2D6 or CYP3A5 or CYP2C18 or CYP2E1 or CYP2J2 or CYP19A1 or CYP1B1 or CYP2C9 or CYP2C8 or CYP1A1 or CYP1A2 or CYP4B1 or CYP2U1 or CYP3A4 or CYP3A7 or CYP2C19 or CYP2S1 or CYP4F11 or CYP4Z1 or CYP4F12 or CYP4X1 or CYP4F8 or CYP2B6 or CYP2F1 or CYP2A13 or CYP2A7 or CYP2A6 or CYP3A7-CYP3A51P
   Evidence: PMID 8651708 Closed in the default model.

19. MAR00948, EC 1.14.14.1
   arachidonate + FADH2 + O2 => 8,9-EET + FAD + H2O  (endoplasmic reticulum)
   Genes: CYP3A43 or CYP2D6 or CYP3A5 or CYP2C18 or CYP2E1 or CYP2J2 or CYP19A1 or CYP1B1 or CYP2C9 or CYP2C8 or CYP1A1 or CYP1A2 or CYP4B1 or CYP2U1 or CYP3A4 or CYP3A7 or CYP2C19 or CYP2S1 or CYP4F11 or CYP4Z1 or CYP4F12 or CYP4X1 or CYP4F8 or CYP2B6 or CYP2F1 or CYP2A13 or CYP2A7 or CYP2A6 or CYP3A7-CYP3A51P
   Evidence: PMID 8651708

20. MAR00950, EC 1.14.14.1
   arachidonate + H+ + NADPH + O2 => 11,12-EET + H2O + NADP+  (cytosol)
   Genes: CYP3A43 or CYP2D6 or CYP3A5 or CYP2C18 or CYP2E1 or CYP2J2 or CYP19A1 or CYP1B1 or CYP2C9 or CYP2C8 or CYP1A1 or CYP1A2 or CYP4B1 or CYP2U1 or CYP3A4 or CYP3A7 or CYP2C19 or CYP2S1 or CYP4F11 or CYP4Z1 or CYP4F12 or CYP4X1 or CYP4F8 or CYP2B6 or CYP2F1 or CYP2A13 or CYP2A7 or CYP2A6 Closed in the default model.

21. MAR00953, EC 3.3.2.9, 3.3.2.10
   11,12-EET + H2O => 11,12-DHET  (cytosol)
   Genes: EPHX2 or EPHX1

22. MAR01065, EC 1.1.1.35, 1.3.3.6, 2.3.1.154, 2.3.1.16, 3.1.2.2, 4.2.1.17, 5.1.99.4, 6.2.1.-
   11,12-EET + ATP + CoA + 2 H2O + NAD+ + O2 => 9,10-epoxy-(6Z,12Z)-octadecadienoic acid + acetyl-CoA + AMP + H2O2 + NADH + PPi  (cytosol)
   Genes: ACAA1 or HSD17B10 or HADHA or ACOX3 or ACOT7 or ACOT8 or ACOT2 or ECHS1 or SLC27A1 or HSD17B4 or BAAT or HADHB or HADH or SLC27A2 or SLC27A3 or AASDH or ACOX1 or ACSF2 or SLC27A4 or ACAA2 or ACSF3 or ACOT4 or ACOT1 or AMACR

23. MAR01066, EC 1.1.1.35, 1.3.3.6, 2.3.1.154, 2.3.1.16, 3.1.2.2, 4.2.1.17, 5.1.99.4, 6.2.1.-
   9,10-epoxy-(6Z,12Z)-octadecadienoic acid + ATP + CoA + 2 H2O + NAD+ + O2 => 7,8-epoxy-(4Z,10Z)-hexadecadienoic acid + acetyl-CoA + AMP + 2 H+ + H2O2 + NADH + PPi  (cytosol)
   Genes: ACAA1 or HSD17B10 or HADHA or ACOX3 or ACOT7 or ACOT8 or ACOT2 or ECHS1 or SLC27A1 or HSD17B4 or BAAT or HADHB or HADH or SLC27A2 or SLC27A3 or AASDH or ACOX1 or ACSF2 or SLC27A4 or ACAA2 or ACSF3 or ACOT4 or ACOT1 or AMACR

24. MAR01067, EC 1.1.1.35, 1.3.3.6, 2.3.1.154, 2.3.1.16, 3.1.2.2, 4.2.1.17, 5.1.99.4, 6.2.1.-
   7,8-epoxy-(4Z,10Z)-hexadecadienoic acid + ATP + CoA + 2 H2O + NAD+ + O2 => 5,6-epoxy-(8Z)-tetradecenoic acid + acetyl-CoA + AMP + H2O2 + NADH + PPi  (cytosol)
   Genes: ACAA1 or HSD17B10 or HADHA or ACOX3 or ACOT7 or ACOT8 or ACOT2 or ECHS1 or SLC27A1 or HSD17B4 or BAAT or HADHB or HADH or SLC27A2 or SLC27A3 or AASDH or ACOX1 or ACSF2 or SLC27A4 or ACAA2 or ACSF3 or ACOT4 or ACOT1 or AMACR

25. MAR00951, EC 1.14.14.1
   arachidonate + FADH2 + O2 => 11,12-EET + FAD + H2O  (cytosol)
   Genes: CYP3A43 or CYP2D6 or CYP3A5 or CYP2C18 or CYP2E1 or CYP2J2 or CYP19A1 or CYP1B1 or CYP2C9 or CYP2C8 or CYP1A1 or CYP1A2 or CYP4B1 or CYP2U1 or CYP3A4 or CYP3A7 or CYP2C19 or CYP2S1 or CYP4F11 or CYP4Z1 or CYP4F12 or CYP4X1 or CYP4F8 or CYP2B6 or CYP2F1 or CYP2A13 or CYP2A7 or CYP2A6 or CYP3A7-CYP3A51P
   Evidence: PMID 8651708 Closed in the default model.

26. MAR00954, EC 1.14.14.1
   arachidonate + H+ + NADPH + O2 => 14,15-EET + H2O + NADP+  (cytosol)
   Genes: CYP3A43 or CYP2D6 or CYP3A5 or CYP2C18 or CYP2E1 or CYP2J2 or CYP19A1 or CYP1B1 or CYP2C9 or CYP2C8 or CYP1A1 or CYP1A2 or CYP4B1 or CYP2U1 or CYP3A4 or CYP3A7 or CYP2C19 or CYP2S1 or CYP4F11 or CYP4Z1 or CYP4F12 or CYP4X1 or CYP4F8 or CYP2B6 or CYP2F1 or CYP2A13 or CYP2A7 or CYP2A6 Closed in the default model.

27. MAR00957, EC 3.3.2.9, 3.3.2.10
   14,15-EET + H2O => 14,15-DHET  (cytosol)
   Genes: EPHX2 or EPHX1

28. MAR01068, EC 1.1.1.35, 1.3.3.6, 2.3.1.154, 2.3.1.16, 3.1.2.2, 4.2.1.17, 5.1.99.4, 6.2.1.-
   14,15-EET + ATP + CoA + 2 H2O + NAD+ + O2 => 12,13-epoxy-(6Z,9Z)-octadecadienoic acid + acetyl-CoA + AMP + H2O2 + NADH + PPi  (cytosol)
   Genes: ACAA1 or HSD17B10 or HADHA or ACOX3 or ACOT7 or ACOT8 or ACOT2 or ECHS1 or SLC27A1 or HSD17B4 or BAAT or HADHB or HADH or SLC27A2 or SLC27A3 or AASDH or ACOX1 or ACSF2 or SLC27A4 or ACAA2 or ACSF3 or ACOT4 or ACOT1 or AMACR

29. MAR01069, EC 1.1.1.35, 1.3.3.6, 2.3.1.154, 2.3.1.16, 3.1.2.2, 4.2.1.17, 5.1.99.4, 6.2.1.-
   12,13-epoxy-(6Z,9Z)-octadecadienoic acid + ATP + CoA + 2 H2O + NAD+ + O2 => 10,11-epoxy-(4Z,7Z)-hexadecadienoic acid + acetyl-CoA + AMP + 2 H+ + H2O2 + NADH + PPi  (cytosol)
   Genes: ACAA1 or HSD17B10 or HADHA or ACOX3 or ACOT7 or ACOT8 or ACOT2 or ECHS1 or SLC27A1 or HSD17B4 or BAAT or HADHB or HADH or SLC27A2 or SLC27A3 or AASDH or ACOX1 or ACSF2 or SLC27A4 or ACAA2 or ACSF3 or ACOT4 or ACOT1 or AMACR

30. MAR01070, EC 1.1.1.35, 1.3.3.6, 2.3.1.154, 2.3.1.16, 3.1.2.2, 4.2.1.17, 5.1.99.4, 6.2.1.-
   10,11-epoxy-(4Z,7Z)-hexadecadienoic acid + ATP + CoA + H+ + 2 H2O + NAD+ + O2 => 8,9-epoxy-(5Z)-tetradecenoic acid + acetyl-CoA + AMP + H2O2 + NADH + PPi  (cytosol)
   Genes: ACAA1 or HSD17B10 or HADHA or ACOX3 or ACOT7 or ACOT8 or ACOT2 or ECHS1 or SLC27A1 or HSD17B4 or BAAT or HADHB or HADH or SLC27A2 or SLC27A3 or AASDH or ACOX1 or ACSF2 or SLC27A4 or ACAA2 or ACSF3 or ACOT4 or ACOT1 or AMACR

31. MAR00955, EC 1.14.14.1
   arachidonate + FADH2 + O2 => 14,15-EET + FAD + H2O  (cytosol)
   Genes: CYP3A43 or CYP2D6 or CYP3A5 or CYP2C18 or CYP2E1 or CYP2J2 or CYP19A1 or CYP1B1 or CYP2C9 or CYP2C8 or CYP1A1 or CYP1A2 or CYP4B1 or CYP2U1 or CYP3A4 or CYP3A7 or CYP2C19 or CYP2S1 or CYP4F11 or CYP4Z1 or CYP4F12 or CYP4X1 or CYP4F8 or CYP2B6 or CYP2F1 or CYP2A13 or CYP2A7 or CYP2A6 or CYP3A7-CYP3A51P
   Evidence: PMID 8651708 Closed in the default model.

32. MAR00956, EC 1.14.14.1
   arachidonate + FADH2 + O2 => 14,15-EET + FAD + H2O  (endoplasmic reticulum)
   Genes: CYP3A43 or CYP2D6 or CYP3A5 or CYP2C18 or CYP2E1 or CYP2J2 or CYP19A1 or CYP1B1 or CYP2C9 or CYP2C8 or CYP1A1 or CYP1A2 or CYP4B1 or CYP2U1 or CYP3A4 or CYP3A7 or CYP2C19 or CYP2S1 or CYP4F11 or CYP4Z1 or CYP4F12 or CYP4X1 or CYP4F8 or CYP2B6 or CYP2F1 or CYP2A13 or CYP2A7 or CYP2A6 or CYP3A7-CYP3A51P
   Evidence: PMID 8651708

33. MAR00958, EC 1.13.11.34
   arachidonate + O2 => 5(S)-HPETE  (cytosol)
   Genes: ALOX5
   Evidence: PMID 3118366, 3164719, 3006030

34. MAR00959, EC 1.13.11.34
   5(S)-HPETE => H2O + leukotriene A4  (cytosol)
   Genes: ALOX5
   Evidence: PMID 3164719, 3118366, 3006030

35. MAR00960, EC 1.11.1.9
   5(S)-HPETE + 2 GSH => 5(S)-HETE + GSSG + H2O  (cytosol)
   Genes: GPX7 or PRDX6 or GPX8 or GPX4 or GPX2 or GPX6 or GPX3 or GPX5 or GPX1 Closed in the default model.

36. MAR00961, EC 1.13.11.31
   5(S)-HETE + 2 H+ + O2 => H2O + leukotriene B4  (cytosol)
   Genes: ALOX12
   Evidence: PMID 1326548, 7929234 Closed in the default model.

37. Carbonyl Reductase (NADPH), EC 1.1.1.184
   leukotriene B4 + NADP+ <=> 5-oxo-12-HETE + H+ + NADPH  (cytosol)
   Genes: CBR1 or CBR3
   Evidence: PMID 1326548, 7929234

38. MAR00979
   5-oxo-12-HETE <=> 5-oxo-6-trans-LTB4  (cytosol)
   Evidence: PMID 1326548, 7929234

39. Leukotriene-B4 20-Monooxygenase, EC 1.14.13.30
   H+ + leukotriene B4 + NADPH + O2 => 5,12,20-TriHETE + H2O + NADP+  (cytosol)
   Evidence: PMID 10224163, 2377602, 9837935

40. MAR00969, EC 1.14.13.30
   5(S)-HETE + H+ + NADPH + O2 => 20-hydroxy-5S-HETE + H2O + NADP+  (cytosol)
   Genes: CYP4F11 or CYP4F22 or CYP4F2 or CYP4F8 or CYP4F3
   Evidence: PMID 7929234, 1326548

41. MAR00971, EC 1.13.11.34
   5(S)-HETE + 2 H+ + O2 => 5,15-DiHETE + H2O  (cytosol)
   Genes: ALOX5
   Evidence: PMID 1326548, 7929234

42. MAR00973, EC 1.1.1.184
   5(S)-HETE + NADP+ => 5-oxo-ETE + H+ + NADPH  (cytosol)
   Genes: DHRS4 or CBR1 or CBR3
   Evidence: PMID 1326548, 7929234 Closed in the default model.

43. MAR00976, EC 1.13.11.31
   5-oxo-ETE + 2 H+ + O2 => 5-oxo-12-HETE + H2O  (cytosol)
   Genes: ALOX12
   Evidence: PMID 7929234, 1326548 Closed in the default model.

44. Arachidonate 12-Lipoxygenase, EC 1.13.11.31
   2 5-oxo-ETE + O2 => 2 5-oxo-12-HETE  (cytosol)
   Genes: ALOX12
   Evidence: PMID 1326548, 7929234 Closed in the default model.

45. MAR00963, EC 1.11.1.9
   5(S)-HPETE + 2 GSH => 5(S)-HETE + GSSG + H2O  (mitochondria)
   Genes: GPX7 or PRDX6 or GPX8 or GPX4 or GPX2 or GPX6 or GPX3 or GPX5 or GPX1

46. MAR00964, EC 1.13.11.31
   5(S)-HETE + 2 H+ + O2 => H2O + leukotriene B4  (mitochondria)
   Genes: ALOX12
   Evidence: PMID 1326548, 7929234 Closed in the default model.

47. Carbonyl Reductase (NADPH), EC 1.1.1.184
   leukotriene B4 + NADP+ <=> H+ + NADPH + 5-oxo-12-HETE  (mitochondria)
   Genes: DHRS4
   Evidence: PMID 1326548, 7929234

48. Carbonyl Reductase (NADPH), EC 1.1.1.184
   5(S)-HETE + NADP+ <=> H+ + NADPH + 5-oxo-ETE  (mitochondria)
   Genes: DHRS4
   Evidence: PMID 1326548, 7929234

49. Arachidonate 12-Lipoxygenase, EC 1.13.11.31
   O2 + 2 5-oxo-ETE => 2 5-oxo-12-HETE  (mitochondria)
   Evidence: PMID 1326548, 7929234

50. MAR00967, EC 1.13.11.31
   5(S)-HETE + 2 H+ + O2 => H2O + leukotriene B4  (endoplasmic reticulum)
   Genes: ALOX12
   Evidence: PMID 1326548, 7929234 Closed in the default model.

51. MAR00980, EC 1.1.1.184
   5,12-DiHETE + NADP+ => 5-oxo-12-HETE + H+ + NADPH  (cytosol)
   Genes: DHRS4 or CBR1 or CBR3
   Evidence: PMID 7929234, 1326548 Closed in the default model.

52. MAR00981, EC 1.14.13.30
   5,12-DiHETE + H+ + NADPH + O2 => 5,12,20-TriHETE + H2O + NADP+  (cytosol)
   Genes: CYP4F11 or CYP4F22 or CYP4F2 or CYP4F8 or CYP4F3
   Evidence: PMID 9837935, 2377602, 10224163 Closed in the default model.

53. MAR00983, EC 1.13.11.33
   arachidonate + O2 => 15(S)-HPETE  (cytosol)
   Genes: ALOX15 or ALOX15B Closed in the default model.

54. MAR00991, EC 1.14.14.1
   15(S)-HPETE <=> 15H-11,12-EETA  (cytosol)
   Genes: CYP3A43 or CYP2D6 or CYP3A5 or CYP2C18 or CYP2E1 or CYP2J2 or CYP19A1 or CYP1B1 or CYP2C9 or CYP2C8 or CYP1A1 or CYP1A2 or CYP4B1 or CYP2U1 or CYP3A4 or CYP3A7 or CYP2C19 or CYP2S1 or CYP4F11 or CYP4Z1 or CYP4F12 or CYP4X1 or CYP4F8 or CYP2B6 or CYP2F1 or CYP2A13 or CYP2A7 or CYP2A6

55. MAR00992, EC 1.14.14.1
   11,12,15-THETA <=> 15H-11,12-EETA + H2O  (cytosol)
   Genes: CYP3A43 or CYP2D6 or CYP3A5 or CYP2C18 or CYP2E1 or CYP2J2 or CYP19A1 or CYP1B1 or CYP2C9 or CYP2C8 or CYP1A1 or CYP1A2 or CYP4B1 or CYP2U1 or CYP3A4 or CYP3A7 or CYP2C19 or CYP2S1 or CYP4F11 or CYP4Z1 or CYP4F12 or CYP4X1 or CYP4F8 or CYP2B6 or CYP2F1 or CYP2A13 or CYP2A7 or CYP2A6

56. MAR00993, EC 1.14.14.1
   11h-14,15-EETA <=> 15(S)-HPETE  (cytosol)
   Genes: CYP3A43 or CYP2D6 or CYP3A5 or CYP2C18 or CYP2E1 or CYP2J2 or CYP19A1 or CYP1B1 or CYP2C9 or CYP2C8 or CYP1A1 or CYP1A2 or CYP4B1 or CYP2U1 or CYP3A4 or CYP3A7 or CYP2C19 or CYP2S1 or CYP4F11 or CYP4Z1 or CYP4F12 or CYP4X1 or CYP4F8 or CYP2B6 or CYP2F1 or CYP2A13 or CYP2A7 or CYP2A6

57. MAR01015, EC 1.13.11.34
   15(S)-HPETE + O2 => 5,6-epoxytetraene + H2O2  (cytosol)
   Genes: ALOX5
   Evidence: PMID 9870464, 11323741

58. MAR01020, EC 3.3.2.9, 3.3.2.10
   5,6-epoxytetraene + H2O <=> lipoxin B4  (cytosol)
   Genes: EPHX2 or EPHX1
   Evidence: PMID 11323741, 9870464

59. MAR01025, EC 3.3.2.9, 3.3.2.10
   5,6-epoxytetraene + H2O => lipoxin A4  (cytosol)
   Genes: EPHX2 or EPHX1
   Evidence: PMID 9870464, 11323741 Closed in the default model.

60. MAR00985, EC 1.13.11.33
   arachidonate + O2 => 15(S)-HPETE  (nucleus)
   Genes: ALOX15 or ALOX15B

61. MAR01011, EC 1.13.11.31
   14,15-DiHETE <=> 15(S)-HPETE  (nucleus)
   Genes: ALOX12
   Evidence: PMID 10224163

62. MAR01016, EC 1.13.11.34
   15(S)-HPETE + O2 => 5,6-epoxytetraene + H2O2  (nucleus)
   Genes: ALOX5
   Evidence: PMID 9870464, 11323741

63. MAR01021, EC 3.3.2.9, 3.3.2.10
   5,6-epoxytetraene + H2O <=> lipoxin B4  (nucleus)
   Genes: EPHX2 or EPHX1
   Evidence: PMID 11323741, 9870464

64. MAR01026, EC 3.3.2.9, 3.3.2.10
   5,6-epoxytetraene + H2O <=> lipoxin A4  (nucleus)
   Genes: EPHX2 or EPHX1
   Evidence: PMID 9870464, 11323741

65. MAR00986, EC 1.13.11.33
   arachidonate + O2 => 15(S)-HPETE  (endoplasmic reticulum)
   Genes: ALOX15 or ALOX15B

66. MAR01017, EC 1.13.11.34
   15(S)-HPETE + O2 => 5,6-epoxytetraene + H2O2  (endoplasmic reticulum)
   Genes: ALOX5
   Evidence: PMID 9870464, 11323741

67. MAR01022, EC 3.3.2.9, 3.3.2.10
   5,6-epoxytetraene + H2O <=> lipoxin B4  (endoplasmic reticulum)
   Genes: EPHX2 or EPHX1
   Evidence: PMID 11323741, 9870464

68. MAR01027, EC 3.3.2.9, 3.3.2.10
   5,6-epoxytetraene + H2O <=> lipoxin A4  (endoplasmic reticulum)
   Genes: EPHX2 or EPHX1
   Evidence: PMID 9870464, 11323741

69. MAR00994, EC 1.14.14.1
   11,14,15-THETA <=> 11h-14,15-EETA + H2O  (cytosol)
   Genes: CYP3A43 or CYP2D6 or CYP3A5 or CYP2C18 or CYP2E1 or CYP2J2 or CYP19A1 or CYP1B1 or CYP2C9 or CYP2C8 or CYP1A1 or CYP1A2 or CYP4B1 or CYP2U1 or CYP3A4 or CYP3A7 or CYP2C19 or CYP2S1 or CYP4F11 or CYP4Z1 or CYP4F12 or CYP4X1 or CYP4F8 or CYP2B6 or CYP2F1 or CYP2A13 or CYP2A7 or CYP2A6

70. MAR00995, EC 1.14.99.1
   arachidonate + H+ + NADPH + O2 => 15(R)-HETE + H2O + NADP+  (cytosol)
   Genes: PTGS2 or PTGS1

71. MAR00998, EC 1.13.11.34
   15(R)-HETE + O2 => (5S,6S)-epoxy-(15R)-hydroxy-ETE + H2O  (cytosol)
   Genes: ALOX5
   Evidence: PMID 11323741, 11323741, 9870464

72. MAR01002, EC 3.3.2.9, 3.3.2.10
   (5S,6S)-epoxy-(15R)-hydroxy-ETE + H2O <=> 15-epi-lipoxin A4  (cytosol)
   Genes: EPHX2 or EPHX1
   Evidence: PMID 11323741, 9870464, 11323741

73. MAR01006, EC 3.3.2.9, 3.3.2.10
   (5S,6S)-epoxy-(15R)-hydroxy-ETE + H2O <=> 15-epi-lipoxin B4  (cytosol)
   Genes: EPHX2 or EPHX1
   Evidence: PMID 11323741, 11323741, 9870464

74. MAR00997, EC 1.14.99.1
   arachidonate + H+ + NADPH + O2 => 15(R)-HETE + H2O + NADP+  (endoplasmic reticulum)
   Genes: PTGS2 or PTGS1

75. MAR01000, EC 1.13.11.34
   15(R)-HETE + O2 => (5S,6S)-epoxy-(15R)-hydroxy-ETE + H2O  (endoplasmic reticulum)
   Genes: ALOX5
   Evidence: PMID 11323741, 11323741, 9870464

76. MAR01004, EC 3.3.2.9, 3.3.2.10
   (5S,6S)-epoxy-(15R)-hydroxy-ETE + H2O <=> 15-epi-lipoxin A4  (endoplasmic reticulum)
   Genes: EPHX2 or EPHX1
   Evidence: PMID 11323741, 9870464, 11323741

77. MAR01008, EC 3.3.2.9, 3.3.2.10
   (5S,6S)-epoxy-(15R)-hydroxy-ETE + H2O <=> 15-epi-lipoxin B4  (endoplasmic reticulum)
   Genes: EPHX2 or EPHX1
   Evidence: PMID 11323741, 11323741, 9870464

78. MAR01010, EC 1.13.11.31
   14,15-DiHETE => 15(S)-HPETE  (cytosol)
   Genes: ALOX12
   Evidence: PMID 10224163 Closed in the default model.

79. MAR01013, EC 1.13.11.34
   14,15-DiHETE + 2 H+ + O2 => H2O + lipoxin B4  (cytosol)
   Genes: ALOX5
   Evidence: PMID 9870464, 11323741

80. MAR01014, EC 1.13.11.34
   14,15-DiHETE + 2 H+ + O2 => H2O + lipoxin B4  (nucleus)
   Genes: ALOX5
   Evidence: PMID 9870464, 11323741

81. MAR01029, EC 1.13.11.31
   arachidonate + O2 => 12(S)-HPETE  (cytosol)
   Genes: ALOX12 Closed in the default model.

82. MAR01037, EC 1.13.11.31
   12(S)-HPETE + 2 GSH => 12(S)-HETE + GSSG + H2O  (cytosol)
   Genes: ALOX12

83. MAR01040
   12(S)-HETE + NADP+ => 12-oxoETE + H+ + NADPH  (cytosol)

84. MAR01071, EC 1.14.13.30
   12(S)-HETE + H+ + NADPH + O2 => 12,20-diHETE + H2O + NADP+  (cytosol)
   Genes: CYP4F11 or CYP4F22 or CYP4F2 or CYP4F8 or CYP4F3
   Evidence: PMID 3040745

85. MAR01073, EC 1.13.11.31
   12(S)-HETE + 2 H+ + O2 => 11,12-dihydroxy-(5E,7E,9E,14Z)-eicosatetraenoate + H2O  (cytosol)
   Genes: ALOX12

86. MAR01074, EC 1.3.1.-
   12(S)-HETE + H+ + NADH <=> 12-hetre + NAD+  (cytosol)
   Genes: PTGR1 or HSD17B12 or TECRL

87. MAR01075, EC 1.13.11.34
   12(S)-HETE + 2 H+ + O2 => H2O + leukotriene B4  (cytosol)
   Genes: ALOX5
   Evidence: PMID 9837935, 2377602, 10224163

88. MAR01041, EC 5.4.4.-
   12(S)-HPETE <=> hepoxilin B3  (cytosol)

89. MAR01042
   H2O + hepoxilin B3 <=> trioxilin B3  (cytosol)

90. MAR01043, EC 1.11.1.9
   12(S)-HPETE <=> hepoxilin A3  (cytosol)
   Genes: GPX7 or PRDX6 or GPX8 or GPX4 or GPX2 or GPX6 or GPX3 or GPX5 or GPX1
   Evidence: PMID 9837935, 3942774, 2377602, 10224163

91. MAR01050, EC 2.5.1.18
   GSH + hepoxilin A3 <=> hepoxilin A3-c  (cytosol)
   Genes: MGST1 or GSTO2 or GSTP1 or MGST2 or GSTT2 or GSTZ1 or GSTT2B or GSTM1 or GSTM5 or GSTM3 or MGST3 or PTGES or GSTO1 or HPGDS or GSTM4 or GSTA4 or GSTA3 or GSTA5 or GSTK1 or GSTM2 or GSTA1 or GSTA2
   Evidence: PMID 9755286

92. MAR01055, EC 3.3.2.9, 3.3.2.10
   H2O + hepoxilin A3 <=> trioxilin A3  (cytosol)
   Genes: EPHX2 or EPHX1
   Evidence: PMID 3942774

93. MAR01059, EC 1.14.13.30
   H+ + hepoxilin A3 + NADPH + O2 => 20-OH-hepoxilin A3 + H2O + NADP+  (cytosol)
   Genes: CYP4F11 or CYP4F22 or CYP4F2 or CYP4F8 or CYP4F3
   Evidence: PMID 9837935, 2377602, 10224163

94. MAR01030, EC 1.13.11.31
   arachidonate + O2 => 12(S)-HPETE  (extracellular)
   Genes: ALOX12 Closed in the default model.

95. MAR01045, EC 1.11.1.9
   12(S)-HPETE <=> hepoxilin A3  (extracellular)
   Genes: GPX7 or PRDX6 or GPX8 or GPX4 or GPX2 or GPX6 or GPX3 or GPX5 or GPX1
   Evidence: PMID 9837935, 3942774, 2377602, 10224163

96. MAR01033, EC 1.13.11.31
   arachidonate + O2 => 12(S)-HPETE  (endoplasmic reticulum)
   Genes: ALOX12

97. MAR01039, EC 1.13.11.31
   12(S)-HPETE + 2 GSH => 12(S)-HETE + GSSG + H2O  (endoplasmic reticulum)
   Genes: ALOX12

98. MAR01072, EC 1.14.13.30
   12(S)-HETE + H+ + NADPH + O2 => 12,20-diHETE + H2O + NADP+  (endoplasmic reticulum)
   Genes: CYP4F11 or CYP4F22 or CYP4F2 or CYP4F8 or CYP4F3
   Evidence: PMID 3040745

99. MAR01077, EC 1.13.11.34
   12(S)-HETE + 2 H+ + O2 => H2O + leukotriene B4  (endoplasmic reticulum)
   Genes: ALOX5
   Evidence: PMID 9837935, 2377602, 10224163

100. MAR01049, EC 1.11.1.9
   12(S)-HPETE <=> hepoxilin A3  (endoplasmic reticulum)
   Genes: GPX7 or PRDX6 or GPX8 or GPX4 or GPX2 or GPX6 or GPX3 or GPX5 or GPX1
   Evidence: PMID 9837935, 3942774, 2377602, 10224163

101. MAR01057, EC 3.3.2.9, 3.3.2.10
   H2O + hepoxilin A3 <=> trioxilin A3  (endoplasmic reticulum)
   Genes: EPHX2 or EPHX1
   Evidence: PMID 3942774

102. MAR01061, EC 1.14.13.30
   H+ + hepoxilin A3 + NADPH + O2 => 20-OH-hepoxilin A3 + H2O + NADP+  (endoplasmic reticulum)
   Genes: CYP4F11 or CYP4F22 or CYP4F2 or CYP4F8 or CYP4F3
   Evidence: PMID 9837935, 2377602, 10224163

103. MAR01062, EC 1.13.11.31
   arachidonate + O2 => 8(S)-HPETE  (cytosol)
   Genes: ALOX12

104. MAR01063, EC 1.13.11.31
   8(S)-HPETE + 2 GSH => 8(S)-HETE + GSSG + H2O  (cytosol)
   Genes: ALOX12

105. MAR01064, EC 1.13.11.31
   arachidonate + O2 => (11R)-HPETE  (cytosol)
   Genes: ALOX12

106. MAR03015, EC 3.1.2.2, 3.1.2.22
   arachidonyl-CoA + H2O => arachidonate + CoA + H+  (peroxisome)
   Genes: ACOT7 or ACOT2 or PPT1 or BAAT or ACOT4 or ACOT1 or ACOT6 or PPT2 or EGFL8
   Evidence: PMID 10092594, 6151837 Closed in the default model.

107. MAR00987, EC 1.13.11.33
   arachidonate + O2 => 15(S)-HPETE  (peroxisome)
   Genes: ALOX15 or ALOX15B

108. MAR01018, EC 1.13.11.34
   15(S)-HPETE + O2 => 5,6-epoxytetraene + H2O2  (peroxisome)
   Genes: ALOX5
   Evidence: PMID 9870464, 11323741

109. MAR01023, EC 3.3.2.9, 3.3.2.10
   5,6-epoxytetraene + H2O <=> lipoxin B4  (peroxisome)
   Genes: EPHX2 or EPHX1
   Evidence: PMID 11323741, 9870464

110. MAR01028, EC 3.3.2.9, 3.3.2.10
   5,6-epoxytetraene + H2O <=> lipoxin A4  (peroxisome)
   Genes: EPHX2 or EPHX1
   Evidence: PMID 9870464, 11323741

111. MAR00996, EC 1.14.99.1
   arachidonate + H+ + NADPH + O2 => 15(R)-HETE + H2O + NADP+  (peroxisome)
   Genes: PTGS2 or PTGS1

112. MAR00999, EC 1.13.11.34
   15(R)-HETE + O2 => (5S,6S)-epoxy-(15R)-hydroxy-ETE + H2O  (peroxisome)
   Genes: ALOX5
   Evidence: PMID 11323741, 11323741, 9870464

113. MAR01003, EC 3.3.2.9, 3.3.2.10
   (5S,6S)-epoxy-(15R)-hydroxy-ETE + H2O <=> 15-epi-lipoxin A4  (peroxisome)
   Genes: EPHX2 or EPHX1
   Evidence: PMID 11323741, 9870464, 11323741

114. MAR01007, EC 3.3.2.9, 3.3.2.10
   (5S,6S)-epoxy-(15R)-hydroxy-ETE + H2O <=> 15-epi-lipoxin B4  (peroxisome)
   Genes: EPHX2 or EPHX1
   Evidence: PMID 11323741, 11323741, 9870464

115. MAR01034, EC 1.13.11.31
   arachidonate + O2 => 12(S)-HPETE  (peroxisome)
   Genes: ALOX12

116. MAR01048, EC 1.11.1.9
   12(S)-HPETE <=> hepoxilin A3  (peroxisome)
   Genes: GPX7 or PRDX6 or GPX8 or GPX4 or GPX2 or GPX6 or GPX3 or GPX5 or GPX1
   Evidence: PMID 9837935, 3942774, 2377602, 10224163

117. MAR01054, EC 2.5.1.18
   GSH + hepoxilin A3 <=> hepoxilin A3-c  (peroxisome)
   Genes: MGST1 or GSTO2 or GSTP1 or MGST2 or GSTT2 or GSTZ1 or GSTT2B or GSTM1 or GSTM5 or GSTM3 or MGST3 or PTGES or GSTO1 or HPGDS or GSTM4 or GSTA4 or GSTA3 or GSTA5 or GSTK1 or GSTM2 or GSTA1 or GSTA2
   Evidence: PMID 9755286

118. MAR01058, EC 3.3.2.9, 3.3.2.10
   H2O + hepoxilin A3 <=> trioxilin A3  (peroxisome)
   Genes: EPHX2 or EPHX1
   Evidence: PMID 3942774

Genes: CYP3A43, CYP2D6, CYP3A5, CYP2C18, CYP2E1, CYP2J2, CYP19A1, CYP1B1, CYP2C9, CYP2C8, CYP1A1, CYP1A2, CYP4B1, CYP2U1, CYP3A4, CYP3A7, CYP2C19, CYP2S1, CYP4F11, CYP4Z1, CYP4F12, CYP4X1, CYP4F8, CYP2B6, CYP2F1, CYP2A13, CYP2A7, CYP2A6, CYP3A7-CYP3A51P, CYP4A22, CYP4A11, EPHX2, EPHX1, ALOX5, GPX7, PRDX6, GPX8, GPX4, GPX2, GPX6, GPX3, GPX5, GPX1, ALOX12, CYP4F22, CYP4F2, CYP4F3, DHRS4, CBR1, CBR3, ALOX15, ALOX15B, PTGS2, PTGS1, MGST1, GSTO2, GSTP1, MGST2, GSTT2, GSTZ1, GSTT2B, GSTM1, GSTM5, GSTM3, MGST3, PTGES, GSTO1, HPGDS, GSTM4, GSTA4, GSTA3, GSTA5, GSTK1, GSTM2, GSTA1, GSTA2, ACAA1, HSD17B10, HADHA, ACOX3, ACOT7, ACOT8, ACOT2, ECHS1, SLC27A1, HSD17B4, BAAT, HADHB, HADH, SLC27A2, SLC27A3, AASDH, ACOX1, ACSF2, SLC27A4, ACAA2, ACSF3, ACOT4, ACOT1, AMACR, PTGR1, HSD17B12, TECRL, PPT1, ACOT6, PPT2, EGFL8